KBase model GCF_000208405.1: Oxidative Phosphorylation
Organism: Selenomonas sputigena ATCC 35185
10 reactions and 15 genes.
The model file names no subsystems; reactions are grouped by the subsystem or pathway that their identifiers have in BiGG, VMH, KEGG or MetaCyc, so a group may be only a fragment of its pathway.

1. hydrogenase (ubiquinone-8: 2 protons) (rxn10118_c0), EC 1.18.99.1
   2 H+ [cytosol] + H2 [cytosol] + Ubiquinone-8 [cytosol] → 2 H+ [extracellular space] + Ubiquinol-8 [cytosol]
   Genes: (SELSP_RS00550 and SELSP_RS00545) or SELSP_RS08310

2. succinate dehyrdogenase (rxn10126_c0)
   FADH2 + Ubiquinone-8 → FAD + H+ + Ubiquinol-8  (cytosol)
   Genes: (SELSP_RS08230 and SELSP_RS08235) or SELSP_RS08240

3. quinone reductase (rxn08976_c0), EC 1.6.5.2, 1.6.5.3
   NADH + H+ + 2-Demethylmenaquinone 8 → NAD + 2-Demethylmenaquinol 8  (cytosol)
   Genes: SELSP_RS10405 and SELSP_RS09465

4. Nitrate reductase (Ubiquinol-8) (rxn10120_c0), EC 1.7.99.4
   2 H+ [cytosol] + Nitrate [cytosol] + Ubiquinol-8 [cytosol] → H2O [cytosol] + 2 H+ [extracellular space] + Nitrite [cytosol] + Ubiquinone-8 [cytosol]
   Genes: SELSP_RS03540 and SELSP_RS03530 and SELSP_RS03545 and SELSP_RS03535

5. Nitrate reductase (Menaquinol-8) (rxn10121_c0)
   2 H+ [cytosol] + Nitrate [cytosol] + Menaquinol 8 [cytosol] ⇌ H2O [cytosol] + 2 H+ [extracellular space] + Nitrite [cytosol] + Menaquinone 8 [cytosol]
   Genes: SELSP_RS03535 and SELSP_RS03545 and SELSP_RS03530 and SELSP_RS03540

6. NADH dehydrogenase (menaquinone-8 & 0 protons) (rxn08971_c0), EC 1.6.5.3
   NADH + H+ + Menaquinone 8 → NAD + Menaquinol 8  (cytosol)
   Genes: SELSP_RS10405 and SELSP_RS09465

7. cytochrome oxidase bd (menaquinol-8: 2 protons) (rxn10806_c0)
   0.5 O2 [cytosol] + 2 H+ [cytosol] + Menaquinol 8 [cytosol] → H2O [cytosol] + 2 H+ [extracellular space] + Menaquinone 8 [cytosol]
   Genes: SELSP_RS08310 or SELSP_RS08315 or SELSP_RS08240

8. glycerol-3-phosphate dehydrogenase (menaquinone-8) (rxn08557_c0), EC 1.1.99.5
   Glycerol-3-phosphate + Menaquinone 8 → Glycerone-phosphate + Menaquinol 8  (cytosol)
   Genes: SELSP_RS09715 and SELSP_RS09710

9. Hydrogenase (menaquinone8: 2 protons) (rxn10119_c0), EC 1.18.99.1
   2 H+ [cytosol] + H2 [cytosol] + Menaquinone 8 [cytosol] → 2 H+ [extracellular space] + Menaquinol 8 [cytosol]
   Genes: SELSP_RS00550 and SELSP_RS00545

10. Hydrogenase (Demethylmenaquinone-8: 2 protons) (rxn10117_c0), EC 1.18.99.1
   2 H+ [cytosol] + H2 [cytosol] + 2-Demethylmenaquinone 8 [cytosol] → 2 H+ [extracellular space] + 2-Demethylmenaquinol 8 [cytosol]
   Genes: SELSP_RS00550 and SELSP_RS00545